AGORA2 Lactobacillus kunkeei DSM 12361 ATCC 700308: Fructose and mannose metabolism
Organism: Lactobacillus kunkeei DSM 12361 ATCC 700308
4 reactions and 5 genes.
Reactions are grouped by the subsystem they have in other AGORA2 strains.

- D-Mannitol + NAD+ <-> D-Fructose + H+ + NADH in the cytoplasm. D-mannitol dehydrogenase (EC 1.1.1.67, 1.1.1.11), no gene assigned.
- ATP + D-Fructose -> ADP + D-Fructose 6-phosphate + H+ in the cytoplasm. Hexokinase (D-Fructose:ATP) (EC 2.7.1.1, 2.7.1.4), encoded by RZ79_RS00670 or RZ79_RS06825 or RZ79_RS00680.
- D-Fructose 6-phosphate + phosphate -> Acetyl phosphate + D-Erythrose 4-phosphate + H2O in the cytoplasm. D-Fructose-6-phosphate D-erythrose-4-phosphate-lyase (EC 4.1.2.22), encoded by RZ79_RS00895.
- NAD+ + D-glucitol -> D-Fructose + H+ + NADH in the cytoplasm. D-Sorbitol Dehydrogenase (D-Fructose Producing) (EC 1.1.1.14, 1.1.1.15), encoded by RZ79_RS06830.

Genes: RZ79_RS00895, RZ79_RS00670, RZ79_RS06825, RZ79_RS00680, RZ79_RS06830